Valine, leucine and isoleucine degradation in Aeromicrobium marinum DSM 15272
Subsystem of 585531.7 (emmamglass/ProbioticsAndWomensHealth), a genome-scale metabolic model of Aeromicrobium marinum DSM 15272. It holds 20 reactions and 46 genes.
The model file names no subsystems; reactions are grouped by the subsystem or pathway that their identifiers have in BiGG, VMH, KEGG or MetaCyc, so a group may be only a fragment of its pathway.
Gene identifiers with a prefix, such as aef:GEV26_14270, appear to be sequence matches in KEGG and can belong to other species.

1. (R)-Methylmalonyl-Coa Coa-Carbonylmutase (rxn20202_c), EC 5.4.99.2
   L-methylmalonyl-CoA <=> Succinyl-CoA  (cytosol)
   Genes: aef:GEV26_14270 or aez:C3E78_14340 or aer:AERYTH_13210 or pfla:Pflav_041560

2. Isovaleryl-Coa Dehydrogenase (rxn27956_c), EC 1.3.8.4, 1.3.99.10, 1.3.99.3
   Isovaleryl-CoA + FAD <=> Dimethylacryloyl-CoA + FADH2  (cytosol)
   Genes: rrs:RoseRS_2972 or rer:RER_pREL1-02720 or aeb:C6I20_16725 or aeb:C6I20_06635 or aer:AERYTH_00355 or rpa:RPA1710 or fre:Franean1_4497 or rhq:IM25_17325 or rha:RHA1_ro10306 or amx:AM2010_1657 or psee:FRP1_20730

3. Enoyl-Coa Hydratase, 3-Hydroxyisovaleryl-Coa Forming (rxn35541_c), EC 4.2.1.17
   H2O + Dimethylacryloyl-CoA <=> 3-Hydroxyisovaleryl-CoA  (cytosol)
   Genes: muz:H4N58_19105 or aeb:C6I20_03470 or mxe:MYXE_14570 or aer:AERYTH_00375 or aeb:C6I20_08675 or alo:CRK57776 or aer:AERYTH_00690 or dex:HWD60_13890 or rha:RHA1_ro04249 or aer:AERYTH_07340 or aeb:C6I20_03385

4. Beta-Methylcrotonyl-Coa Carboxylase (rxn27997_c), EC 6.4.1.4
   ATP + H2CO3 + Dimethylacryloyl-CoA => 3-Methylglutaconyl-CoA + ADP + Phosphate + H+  (cytosol)
   Genes: aeb:C6I20_15205 or pbf:CFX0092_A2467

5. (S)-Methylmalonate semialdehyde:NAD+ oxidoreductase (rxn32720_c), EC 1.2.1.3
   3-Oxo-2-methylpropanoate + H2O + NAD <=> Methylmalonate + NADH + 2 H+  (cytosol)
   Genes: aeb:C6I20_04625

6. 3-Hydroxy-2-methylpropanoate:NAD+ oxidoreductase (rxn35544_c), EC 1.1.1.31, 1.1.1.35
   (2R)-3-hydroxy-2-methylpropanoate + NAD <=> (2S)-2-methyl-3-oxopropanoate + NADH + H+  (cytosol)
   Genes: slau:SLA_6496 or muz:H4N58_19105

7. Methylmalonyl-Coa Epimerase (rxn01996_c), EC 5.1.99.1
   L-methylmalonyl-CoA <=> D-methylmalonyl-CoA  (cytosol)
   Genes: apre:CNX65_30040 or aez:C3E78_12360 or deq:XM25_12470

8. (2S,3S)-3-hydroxy-2-methylbutanoyl-CoA:NAD+ oxidoreductase (rxn35545_c), EC 1.1.1.178, 1.1.1.35
   2-methyl-3-hydroxy-butyryl-CoA + NAD <=> 2-Methylacetoacetyl-CoA + NADH + H+  (cytosol)
   Genes: vig:BKP57_16440 or muz:H4N58_19105 or aln:AS19_06730

9. Acetyl-Coa C-Acyltransferase (rxn33120_c), EC 2.3.1.16, 2.3.1.9
   CoA + 2-Methylacetoacetyl-CoA <=> Acetyl-CoA + Propionyl-CoA  (cytosol)
   Genes: rhod:AOT96_11300

10. Propionyl-Coa Carboxylase (rxn20619_c), EC 6.4.1.3
   ATP + Propionyl-CoA + H2CO3 => ADP + Phosphate + H+ + D-methylmalonyl-CoA  (cytosol)
   Genes: aer:AERYTH_00365 or aeb:C6I20_02270 or aer:AERYTH_04920 or aef:GEV26_00520 or sal:Sala_1854 or aer:AERYTH_04360

11. (S)-3-Hydroxyisobutyryl-CoA hydro-lyase (rxn02949_c), EC 4.2.1.17
   Methacrylyl-CoA + H2O <=> (S)-3-Hydroxyisobutyryl-CoA  (cytosol)
   Genes: muz:H4N58_19105 or aeb:C6I20_03470 or mxe:MYXE_14570 or aer:AERYTH_00375 or aeb:C6I20_08675 or alo:CRK57776 or aer:AERYTH_00690 or dex:HWD60_13890 or rha:RHA1_ro04249 or aer:AERYTH_07340 or aeb:C6I20_03385

12. Unsaturated Acyl-Coa Hydratase (rxn37861_c), EC 4.2.1.17
   2-methyl-3-hydroxy-butyryl-CoA <=> Tiglyl-CoA + H2O  (cytosol)
   Genes: muz:H4N58_19105 or aeb:C6I20_03470 or mxe:MYXE_14570 or aer:AERYTH_00375 or aeb:C6I20_08675 or alo:CRK57776 or aer:AERYTH_00690 or dex:HWD60_13890 or rha:RHA1_ro04249 or aer:AERYTH_07340 or aeb:C6I20_03385

13. Valine Transaminase (rxn38055_c), EC 2.6.1.42, 2.6.1.6
   2-Oxoglutarate + L-Valine <=> L-Glutamate + 3-Methyl-2-oxobutanoate  (cytosol)
   Genes: aer:AERYTH_07095 or aez:C3E78_10540

14. Isoleucine Transaminase (rxn38053_c), EC 2.6.1.42
   L-Isoleucine + 2-Oxoglutarate <=> L-Glutamate + 3MOP  (cytosol)
   Genes: aer:AERYTH_07095 or aez:C3E78_10540

15. BRANCHED-CHAINAMINOTRANSFERLEU-RXN (rxn38054_c), EC 2.6.1.42, 2.6.1.6, 2.6.1.67
   L-Leucine + 2-Oxoglutarate <=> L-Glutamate + 4MOP  (cytosol)
   Genes: aer:AERYTH_07095 or aez:C3E78_10540

16. 3-methyl-2-oxobutanoate dehydrogenase, 4-Methyl-2-oxopentanoate transforming (rxn35554_c), EC 1.2.4.4
   TPP + 4MOP + H+ <=> 3-Methyl-1-hydroxybutyl-TPP + CO2  (cytosol)
   Genes: psim:KR76_25410

17. 3-methyl-2-oxobutanoate dehydrogenase, 3-Methyl-2-oxopentanoate transforming (rxn35553_c), EC 1.2.4.4
   3MOP + TPP + H+ <=> 2-Methyl-1-hydroxybutyl-TPP + CO2  (cytosol)
   Genes: psim:KR76_25410

18. 3-methyl-2-oxobutanoate dehydrogenase (rxn35549_c), EC 1.2.4.4
   TPP + H+ + 3-Methyl-2-oxobutanoate <=> CO2 + 2-Methyl-1-hydroxypropyl-TPP  (cytosol)
   Genes: psim:KR76_25410

19. 3-methyl-2-oxobutanoate dehydrogenase, 2-Methyl-1-hydroxypropyl-ThPP transforming (rxn35551_c), EC 1.2.4.4
   2-Methyl-1-hydroxypropyl-TPP + Lipoamide <=> TPP + S-(2-Methylpropionyl)-dihydrolipoamide  (cytosol)
   Genes: psim:KR76_25410

20. L-Valine:NAD+ oxidoreductase(deaminating) (rxn01045_c), EC 1.4.1.-, 1.4.1.23, 1.4.1.9
   H2O + NAD + L-Valine <=> NADH + NH3 + H+ + 3-Methyl-2-oxobutanoate  (cytosol)
   Genes: aer:AERYTH_02625